Path2Models BMID000000141798: Aminoacyl-tRNA biosynthesis
Organism: Colwellia psychrerythraea (strain 34H / ATCC BAA-681)
23 reactions and 47 genes.
The model assigns no subsystems; reactions are grouped by the KEGG pathway of their KEGG reaction, so a group may be only a fragment of its pathway. Arrows are two-way because the pipeline did not curate directions.

reaction | equation | compartment | EC | gene rule | PMID
10-Formyltetrahydrofolate:L-methionyl-tRNA N-formyltransferase | (6S)-5,6,7,8-tetrahydrofolate + N-formylmethionyl-tRNA(fMet) ⇌ 10-formyltetrahydrofolate(2-) + Met-tRNA(Met) | intracellular | 2.1.2.9 | CPS_0019 | -
L-Methionine:tRNAMet ligase (AMP-forming) | H(+) + diphosphate(3-) + AMP + Met-tRNA(Met) ⇌ ATP + L-methionine zwitterion + tRNA(Met) | intracellular | 6.1.1.10 | CPS_2839 or MetaCyc_GI48_2839_MONOMER | -
L-glutamate:tRNA(Glu) ligase (AMP-forming) | ATP + L-glutamate + tRNA(Glu) ⇌ diphosphate(3-) + AMP + L-glutamyl-tRNA(Glu) | intracellular | 6.1.1.17, 6.1.1.24 | CPS_3216 or MetaCyc_GI48_3216_MONOMER | -
L-Isoleucine:tRNA(Ile) ligase (AMP-forming) | H(+) + diphosphate(3-) + AMP + L-isoleucyl-tRNA(Ile) ⇌ L-isoleucine zwitterion + ATP + tRNA(Ile) | intracellular | 6.1.1.5 | CPS_1182 or MetaCyc_GI48_1182_MONOMER | -
L-Asparagine:tRNA(Asn) ligase (AMP-forming) | H(+) + diphosphate(3-) + AMP + Asn-tRNA(Asn) ⇌ L-asparagine zwitterion + ATP + tRNA(Asn) | intracellular | 6.1.1.22 | CPS_2591 or MetaCyc_GI48_2591_MONOMER | -
L-Histidine:tRNA(His) ligase (AMP-forming) | H(+) + diphosphate(3-) + AMP + L-histidyl-tRNA(His) ⇌ L-histidine zwitterion + ATP + tRNA(His) | intracellular | 6.1.1.21 | CPS_4251 or MetaCyc_GI48_4252_MONOMER | -
L-Phenylalanine:tRNA(Ala) ligase (AMP-forming) | H(+) + diphosphate(3-) + AMP + L-phenylalanyl-tRNA(Phe) ⇌ ATP + tRNA(Phe) + L-phenylalanine | intracellular | 6.1.1.20 | CPS_2995 or CPS_2996 or MetaCyc_GI48_2995_MONOMER or MetaCyc_GI48_2996_MONOMER | -
L-Arginine:tRNA(Arg) ligase (AMP-forming) | 2 H(+) + diphosphate(3-) + AMP + Arg-tRNA(Arg) ⇌ ATP + L-argininium(1+) + tRNA(Arg) | intracellular | 6.1.1.19 | CPS_1110 or MetaCyc_GI48_1110_MONOMER | -
L-Glutamine:tRNA(Gln) ligase (AMP-forming) | H(+) + diphosphate(3-) + AMP + Gln-tRNA(Gln) ⇌ ATP + L-glutamine zwitterion + tRNA(Gln) | intracellular | 6.1.1.18 | CPS_3240 or MetaCyc_GI48_3240_MONOMER | -
L-Cysteine:tRNA(Cys) ligase (AMP-forming) | H(+) + ATP + L-cysteine zwitterion + tRNA(Cys) ⇌ diphosphate(3-) + AMP + L-cysteinyl-tRNA(Cys) | intracellular | 6.1.1.16 | CPS_3792 or MetaCyc_GI48_3792_MONOMER | -
glycine:tRNA(Gly) ligase (AMP-forming) | H(+) + diphosphate(3-) + AMP + glycyl-tRNA(Gly) ⇌ glycine + ATP + tRNA(Gly) | intracellular | 6.1.1.14 | CPS_0005 or CPS_0006 or MetaCyc_GI48_5_MONOMER or MetaCyc_GI48_6_MONOMER | -
L-Aspartate:tRNA(Asp) ligase (AMP-forming) | ATP + L-aspartate(1-) + tRNA(Asp) ⇌ diphosphate(3-) + AMP + L-aspartyl-tRNA(Asn) | intracellular | 6.1.1.12, 6.1.1.23 | CPS_2114 or MetaCyc_GI48_2114_MONOMER | -
L-Serine:tRNA(Ser) ligase (AMP-forming) | H(+) + diphosphate(3-) + AMP + L-seryl-tRNA(Ser) ⇌ ATP + L-serine + tRNA(Ser) | intracellular | 6.1.1.11 | CPS_2755 or MetaCyc_GI48_2755_MONOMER | -
L-serine:tRNASec ligase (AMP-forming) | H(+) + ATP + L-serine + tRNA(Sec) ⇌ diphosphate(3-) + AMP + L-seryl-tRNA(Sec) | intracellular | 6.1.1.11 | CPS_2755 or MetaCyc_GI48_2755_MONOMER | -
L-Valine:tRNAVal ligase (AMP-forming) | H(+) + diphosphate(3-) + AMP + L-valyl-tRNA(Val) ⇌ L-valine zwitterion + ATP + tRNA(Val) | intracellular | 6.1.1.9 | CPS_0738 or MetaCyc_GI48_738_MONOMER | -
L-Alanine:tRNA(Ala) ligase (AMP-forming) | H(+) + diphosphate(3-) + AMP + Ala-tRNA(Ala) ⇌ ATP + L-alanine zwitterion + tRNA(Ala) | intracellular | 6.1.1.7 | CPS_1042 or MetaCyc_GI48_1042_MONOMER | -
L-Lysine:tRNALys ligase (AMP-forming) | H(+) + ATP + L-lysinium(1+) + MNXM95609 ⇌ diphosphate(3-) + AMP + L-lysyl-tRNA(Lys) | intracellular | 6.1.1.6 | CPS_4082 or CPS_4763 or MetaCyc_GI48_4082_MONOMER | -
L-Leucine:tRNA(Leu) ligase (AMP-forming) | H(+) + diphosphate(3-) + AMP + Leu-tRNA(Leu) ⇌ L-leucine zwitterion + ATP + tRNA(Leu) | intracellular | 6.1.1.4 | CPS_1722 or MetaCyc_GI48_1722_MONOMER | -
L-Threonine:tRNA(Thr) ligase (AMP-forming) | H(+) + diphosphate(3-) + AMP + L-threonyl-tRNA(Thr) ⇌ L-threonine zwitterion + ATP + tRNA(Thr) | intracellular | 6.1.1.3 | CPS_2909 or MetaCyc_GI48_2909_MONOMER | -
L-Tryptophan -tRNA(Trp) ligase (AMP-forming) | H(+) + diphosphate(3-) + AMP + L-tryptophyl-tRNA(Trp) ⇌ ATP + tRNA(Trp) + L-tryptophan zwitterion | intracellular | 6.1.1.2 | CPS_0480 or MetaCyc_GI48_480_MONOMER | -
L-Tyrosine:tRNA(Tyr) ligase (AMP-forming) | H(+) + diphosphate(3-) + AMP + L-tyrosyl-tRNA(Tyr) ⇌ ATP + L-tyrosine zwitterion + tRNA(Tyr) | intracellular | 6.1.1.1 | CPS_4727 or MetaCyc_GI48_4728_MONOMER | -
L-proline:tRNA(Pro) ligase (AMP-forming) | H(+) + diphosphate(3-) + AMP + L-prolyl-tRNA(Pro) ⇌ L-proline + ATP + tRNA(Pro) | intracellular | 6.1.1.15 | CPS_3230 or MetaCyc_GI48_4654_MONOMER or MetaCyc_GI48_3230_MONOMER | -
selenophosphate:L-seryl-tRNASec selenium transferase | H(+) + phosphate + L-selenocysteinyl-tRNA(Sec) ⇌ selenophosphate + L-seryl-tRNA(Sec) | intracellular | 2.9.1.1 | - | -

Genes: CPS_0019, CPS_3216, MetaCyc_GI48_3216_MONOMER, CPS_1182, MetaCyc_GI48_1182_MONOMER, CPS_2591, MetaCyc_GI48_2591_MONOMER, CPS_4251, MetaCyc_GI48_4252_MONOMER, CPS_2995, CPS_2996, MetaCyc_GI48_2995_MONOMER, MetaCyc_GI48_2996_MONOMER, CPS_1110, MetaCyc_GI48_1110_MONOMER, CPS_3240, MetaCyc_GI48_3240_MONOMER, CPS_3792, MetaCyc_GI48_3792_MONOMER, CPS_0005, CPS_0006, MetaCyc_GI48_5_MONOMER, MetaCyc_GI48_6_MONOMER, CPS_2114, MetaCyc_GI48_2114_MONOMER, CPS_2755, MetaCyc_GI48_2755_MONOMER, CPS_2839, MetaCyc_GI48_2839_MONOMER, CPS_0738, MetaCyc_GI48_738_MONOMER, CPS_1042, MetaCyc_GI48_1042_MONOMER, CPS_4082, CPS_4763, MetaCyc_GI48_4082_MONOMER, CPS_1722, MetaCyc_GI48_1722_MONOMER, CPS_2909, MetaCyc_GI48_2909_MONOMER, CPS_0480, MetaCyc_GI48_480_MONOMER, CPS_4727, MetaCyc_GI48_4728_MONOMER, CPS_3230, MetaCyc_GI48_4654_MONOMER, MetaCyc_GI48_3230_MONOMER